NAD phosphorylation and dephosphorylation in an organism or community that the file does not name
Subsystem of Oscillatoria-nigro-viridis (paromita98/RECONSTRUCTION-OF-GENOME-SCALE-METABOLIC-MODEL), a genome-scale metabolic model of an organism or community that the file does not name. It holds 13 reactions and 6 genes.

- ATP + NAD -> H+ + ADP + NADP in the cytosol. ATP:NAD+ 2'-phosphotransferase (EC 2.7.1.23), encoded by NC_019729_1_443612_442704 or NC_019729_1_498710_499624. KEGG R00104; MetaNetX MNXR101882.
- H2O + Glycerone-phosphate -> Phosphate + Glycerone in the cytosol. Glycerone phosphate phosphohydrolase (alkaline optimum) (EC 3.1.3.2), encoded by NC_019729_1_3651777_3650857 or NC_019729_1_4616596_4614779. KEGG R01010; MetaNetX MNXR95764.
- H2O + Thiamine phosphate -> Phosphate + Thiamin in the cytosol. thiamin monophosphate phosphohydrolase (EC 3.1.3.2), encoded by NC_019729_1_3651777_3650857 or NC_019729_1_4616596_4614779. KEGG R02135; MetaNetX MNXR104823.
- H2O + 4-Nitrophenyl phosphate -> Phosphate + PNP in the cytosol. 4-Nitrophenyl phosphate phosphohydrolase (EC 3.1.3.2), encoded by NC_019729_1_3651777_3650857 or NC_019729_1_4616596_4614779. KEGG R03024; MetaNetX MNXR107896.
- 3 H2O + 7,8-Dihydroneopterin 3'-triphosphate -> 3 Phosphate + 2 H+ + Dihydroneopterin in the cytosol. 2-Amino-4-hydroxy-6-(erythro-1,2,3-trihydroxypropyl) dihydropteridine triphosphate phosphohydrolase (alkaline optimum) (EC 3.1.3.2, 3.1.3.1), encoded by NC_019729_1_3651777_3650857 or NC_019729_1_4616596_4614779. MetaNetX MNXR95665.
- NADH [cytosol] + NADP [cytosol] + 2 H+ [extracellular space] -> 2 H+ [cytosol] + NAD [cytosol] + NADPH [cytosol]. NAD(P) transhydrogenase (periplasm) (EC 7.1.1.1, 1.6.1.5), encoded by NC_019729_1_963086_964201 and NC_019729_1_964830_966161.
- NAD + GTP -> H+ + NADP + GDP in the cytosol. NAD kinase (GTP) (EC 2.7.1.23), encoded by NC_019729_1_443612_442704 or NC_019729_1_498710_499624.
- NAD + dATP -> H+ + NADP + dADP in the cytosol. NAD kinase (dATP) (EC 2.7.1.23), encoded by NC_019729_1_443612_442704 or NC_019729_1_498710_499624.
- NAD + dGTP -> H+ + NADP + dGDP in the cytosol. NAD kinase (dGTP) (EC 2.7.1.23), encoded by NC_019729_1_443612_442704 or NC_019729_1_498710_499624.
- NAD + dCTP -> H+ + NADP + dCDP in the cytosol. NAD kinase (dCTP) (EC 2.7.1.23), encoded by NC_019729_1_443612_442704 or NC_019729_1_498710_499624.
- NAD + TTP -> H+ + NADP + dTDP in the cytosol. NAD kinase (dTTP) (EC 2.7.1.23), encoded by NC_019729_1_443612_442704 or NC_019729_1_498710_499624.
- H2O + ethylphosphate -> Phosphate + Ethanol in the cytosol. alkaline phosphatase (EC 3.1.3.2, 3.1.3.1), encoded by NC_019729_1_3651777_3650857 or NC_019729_1_4616596_4614779.
- NADH [cytosol] + NADP [cytosol] + H+ [extracellular space] -> H+ [cytosol] + NAD [cytosol] + NADPH [cytosol]. TRANS-RXN0-277.cp (EC 7.1.1.1, 1.6.1.5), encoded by NC_019729_1_963086_964201 and NC_019729_1_964830_966161.